Fatty acid metabolism - Shouchella clausii
KEGG pathway bcl01212
Organism: Shouchella clausii (Prokaryotes > Bacteria > Bacilli > Shouchella)
The steps and any description are KEGG's general ones. This genome's genes are matched to them by orthology.
Class: Pathway map

Fatty acid biosynthesis, elongation (module M00083, complete in this genome):
1. Acetyl-[acyl-carrier protein] + Malonyl-[acyl-carrier protein] => Acetoacetyl-[acp]. Acetyl-[acyl-carrier protein] + Malonyl-[acyl-carrier protein] <=> Acetoacetyl-[acp] + CO2 + Acyl-carrier protein (R04355, EC 2.3.1.179). Catalysed by 3-oxoacyl-[acyl-carrier-protein] synthase II: fabF (ABC2546).
2. Acetoacetyl-[acp] => (3R)-3-Hydroxybutanoyl-[acyl-carrier protein]. (3R)-3-Hydroxybutanoyl-[acyl-carrier protein] + NADP+ <=> Acetoacetyl-[acp] + NADPH + H+ (R04533, EC 1.1.1.100). Catalysed by 3-oxoacyl-[acyl-carrier protein] reductase: ABC0346, ABC0368, ABC2206, fabG (ABC2301), ABC2734, ABC3532, ABC3620.
3. (3R)-3-Hydroxybutanoyl-[acyl-carrier protein] => But-2-enoyl-[acyl-carrier protein]. (3R)-3-Hydroxybutanoyl-[acyl-carrier protein] <=> But-2-enoyl-[acyl-carrier protein] + H2O (R04428, EC 4.2.1.59). Catalysed by 3-hydroxyacyl-[acyl-carrier-protein] dehydratase: ABC3832.
4. But-2-enoyl-[acyl-carrier protein] => Butyryl-[acp]. Butyryl-[acp] + NAD+ <=> But-2-enoyl-[acyl-carrier protein] + NADH + H+ (R04429, EC 1.3.1.9). Catalysed by enoyl-[acyl-carrier protein] reductase I: fabI (ABC2517). Alternatively: Butyryl-[acp] + NADP+ <=> But-2-enoyl-[acyl-carrier protein] + NADPH + H+ (R04430, EC 1.3.1.10, 1.3.1.104). Catalysed by enoyl-[acyl-carrier protein] reductase I: fabI; enoyl-[acyl-carrier protein] reductase III: fabL (ABC1313).
5. Butyryl-[acp] + Malonyl-[acyl-carrier protein] => 3-Oxohexanoyl-[acp]. Butyryl-[acp] + Malonyl-[acyl-carrier protein] <=> 3-Oxohexanoyl-[acp] + CO2 + Acyl-carrier protein (R04952, EC 2.3.1.179). Catalysed by 3-oxoacyl-[acyl-carrier-protein] synthase II: fabF.
6. 3-Oxohexanoyl-[acp] => (3R)-3-Hydroxyhexanoyl-[acyl-carrier protein]. (3R)-3-Hydroxyhexanoyl-[acyl-carrier protein] + NADP+ <=> 3-Oxohexanoyl-[acp] + NADPH + H+ (R04953, EC 1.1.1.100). Catalysed by 3-oxoacyl-[acyl-carrier protein] reductase: ABC0346, ABC0368, ABC2206, fabG, ABC2734, ABC3532, ABC3620.
7. (3R)-3-Hydroxyhexanoyl-[acyl-carrier protein] => trans-Hex-2-enoyl-[acp]. (3R)-3-Hydroxyhexanoyl-[acyl-carrier protein] <=> trans-Hex-2-enoyl-[acp] + H2O (R04954, EC 4.2.1.59). Catalysed by 3-hydroxyacyl-[acyl-carrier-protein] dehydratase: ABC3832.
8. trans-Hex-2-enoyl-[acp] => Hexanoyl-[acp]. Hexanoyl-[acp] + NAD+ <=> trans-Hex-2-enoyl-[acp] + NADH + H+ (R04955, EC 1.3.1.9). Catalysed by enoyl-[acyl-carrier protein] reductase I: fabI. Alternatively: Hexanoyl-[acp] + NADP+ <=> trans-Hex-2-enoyl-[acp] + NADPH + H+ (R04956, EC 1.3.1.10, 1.3.1.104). Catalysed by enoyl-[acyl-carrier protein] reductase I: fabI; enoyl-[acyl-carrier protein] reductase III: fabL.
9. Hexanoyl-[acp] + Malonyl-[acyl-carrier protein] => 3-Oxooctanoyl-[acp]. Hexanoyl-[acp] + Malonyl-[acyl-carrier protein] <=> 3-Oxooctanoyl-[acp] + CO2 + Acyl-carrier protein (R04957, EC 2.3.1.179). Catalysed by 3-oxoacyl-[acyl-carrier-protein] synthase II: fabF.
10. 3-Oxooctanoyl-[acp] => (3R)-3-Hydroxyoctanoyl-[acyl-carrier protein]. (3R)-3-Hydroxyoctanoyl-[acyl-carrier protein] + NADP+ <=> 3-Oxooctanoyl-[acp] + NADPH + H+ (R04536, EC 1.1.1.100). Catalysed by 3-oxoacyl-[acyl-carrier protein] reductase: ABC0346, ABC0368, ABC2206, fabG, ABC2734, ABC3532, ABC3620.
11. (3R)-3-Hydroxyoctanoyl-[acyl-carrier protein] => trans-Oct-2-enoyl-[acp]. (3R)-3-Hydroxyoctanoyl-[acyl-carrier protein] <=> trans-Oct-2-enoyl-[acp] + H2O (R04537, EC 4.2.1.59). Catalysed by 3-hydroxyacyl-[acyl-carrier-protein] dehydratase: ABC3832.
12. trans-Oct-2-enoyl-[acp] => Octanoyl-[acp]. Octanoyl-[acp] + NAD+ <=> trans-Oct-2-enoyl-[acp] + NADH + H+ (R04958, EC 1.3.1.9). Catalysed by enoyl-[acyl-carrier protein] reductase I: fabI. Alternatively: Octanoyl-[acp] + NADP+ <=> trans-Oct-2-enoyl-[acp] + NADPH + H+ (R04959, EC 1.3.1.10, 1.3.1.104). Catalysed by enoyl-[acyl-carrier protein] reductase I: fabI; enoyl-[acyl-carrier protein] reductase III: fabL.
13. Octanoyl-[acp] + Malonyl-[acyl-carrier protein] => 3-Oxodecanoyl-[acp]. Octanoyl-[acp] + Malonyl-[acyl-carrier protein] <=> 3-Oxodecanoyl-[acp] + CO2 + Acyl-carrier protein (R04960, EC 2.3.1.179). Catalysed by 3-oxoacyl-[acyl-carrier-protein] synthase II: fabF.
14. 3-Oxodecanoyl-[acp] => (3R)-3-Hydroxydecanoyl-[acyl-carrier protein]. (3R)-3-Hydroxydecanoyl-[acyl-carrier protein] + NADP+ <=> 3-Oxodecanoyl-[acp] + NADPH (R04534, EC 1.1.1.100). Catalysed by 3-oxoacyl-[acyl-carrier protein] reductase: ABC0346, ABC0368, ABC2206, fabG, ABC2734, ABC3532, ABC3620.
15. (3R)-3-Hydroxydecanoyl-[acyl-carrier protein] => trans-Dec-2-enoyl-[acp]. (3R)-3-Hydroxydecanoyl-[acyl-carrier protein] <=> trans-Dec-2-enoyl-[acp] + H2O (R04535, EC 4.2.1.59). Catalysed by 3-hydroxyacyl-[acyl-carrier-protein] dehydratase: ABC3832.
16. trans-Dec-2-enoyl-[acp] => Decanoyl-[acp]. Decanoyl-[acp] + NAD+ <=> trans-Dec-2-enoyl-[acp] + NADH + H+ (R04961, EC 1.3.1.9). Catalysed by enoyl-[acyl-carrier protein] reductase I: fabI. Alternatively: Decanoyl-[acp] + NADP+ <=> trans-Dec-2-enoyl-[acp] + NADPH + H+ (R04962, EC 1.3.1.10, 1.3.1.104). Catalysed by enoyl-[acyl-carrier protein] reductase I: fabI; enoyl-[acyl-carrier protein] reductase III: fabL.
17. Decanoyl-[acp] + Malonyl-[acyl-carrier protein] => 3-Oxododecanoyl-[acp]. Decanoyl-[acp] + Malonyl-[acyl-carrier protein] <=> 3-Oxododecanoyl-[acp] + CO2 + Acyl-carrier protein (R04963, EC 2.3.1.179). Catalysed by 3-oxoacyl-[acyl-carrier-protein] synthase II: fabF.
18. 3-Oxododecanoyl-[acp] => (3R)-3-Hydroxydodecanoyl-[acyl-carrier protein]. (3R)-3-Hydroxydodecanoyl-[acyl-carrier protein] + NADP+ <=> 3-Oxododecanoyl-[acp] + NADPH + H+ (R04964, EC 1.1.1.100). Catalysed by 3-oxoacyl-[acyl-carrier protein] reductase: ABC0346, ABC0368, ABC2206, fabG, ABC2734, ABC3532, ABC3620.
19. (3R)-3-Hydroxydodecanoyl-[acyl-carrier protein] => trans-Dodec-2-enoyl-[acp]. (3R)-3-Hydroxydodecanoyl-[acyl-carrier protein] <=> trans-Dodec-2-enoyl-[acp] + H2O (R04965, EC 4.2.1.59). Catalysed by 3-hydroxyacyl-[acyl-carrier-protein] dehydratase: ABC3832.
20. trans-Dodec-2-enoyl-[acp] => Dodecanoyl-[acyl-carrier protein]. Dodecanoyl-[acyl-carrier protein] + NAD+ <=> trans-Dodec-2-enoyl-[acp] + NADH + H+ (R04724, EC 1.3.1.9). Catalysed by enoyl-[acyl-carrier protein] reductase I: fabI. Alternatively: Dodecanoyl-[acyl-carrier protein] + NADP+ <=> trans-Dodec-2-enoyl-[acp] + NADPH + H+ (R04725, EC 1.3.1.10, 1.3.1.104). Catalysed by enoyl-[acyl-carrier protein] reductase I: fabI; enoyl-[acyl-carrier protein] reductase III: fabL.
21. Dodecanoyl-[acyl-carrier protein] + Malonyl-[acyl-carrier protein] => 3-Oxotetradecanoyl-[acp]. Dodecanoyl-[acyl-carrier protein] + Malonyl-[acyl-carrier protein] <=> 3-Oxotetradecanoyl-[acp] + CO2 + Acyl-carrier protein (R04726, EC 2.3.1.179). Catalysed by 3-oxoacyl-[acyl-carrier-protein] synthase II: fabF.
22. 3-Oxotetradecanoyl-[acp] => (3R)-3-Hydroxytetradecanoyl-[acyl-carrier protein]. (3R)-3-Hydroxytetradecanoyl-[acyl-carrier protein] + NADP+ <=> 3-Oxotetradecanoyl-[acp] + NADPH + H+ (R04566, EC 1.1.1.100). Catalysed by 3-oxoacyl-[acyl-carrier protein] reductase: ABC0346, ABC0368, ABC2206, fabG, ABC2734, ABC3532, ABC3620.
23. (3R)-3-Hydroxytetradecanoyl-[acyl-carrier protein] => trans-Tetradec-2-enoyl-[acp]. (3R)-3-Hydroxytetradecanoyl-[acyl-carrier protein] <=> trans-Tetradec-2-enoyl-[acp] + H2O (R04568, EC 4.2.1.59). Catalysed by 3-hydroxyacyl-[acyl-carrier-protein] dehydratase: ABC3832.
24. trans-Tetradec-2-enoyl-[acp] => Tetradecanoyl-[acp]. Tetradecanoyl-[acp] + NAD+ <=> trans-Tetradec-2-enoyl-[acp] + NADH + H+ (R04966, EC 1.3.1.9). Catalysed by enoyl-[acyl-carrier protein] reductase I: fabI. Alternatively: Tetradecanoyl-[acp] + NADP+ <=> trans-Tetradec-2-enoyl-[acp] + NADPH + H+ (R04967, EC 1.3.1.10, 1.3.1.104). Catalysed by enoyl-[acyl-carrier protein] reductase I: fabI; enoyl-[acyl-carrier protein] reductase III: fabL.
25. Tetradecanoyl-[acp] + Malonyl-[acyl-carrier protein] => 3-Oxohexadecanoyl-[acp]. Tetradecanoyl-[acp] + Malonyl-[acyl-carrier protein] <=> 3-Oxohexadecanoyl-[acp] + CO2 + Acyl-carrier protein (R04968, EC 2.3.1.179). Catalysed by 3-oxoacyl-[acyl-carrier-protein] synthase II: fabF.
26. 3-Oxohexadecanoyl-[acp] => (3R)-3-Hydroxypalmitoyl-[acyl-carrier protein]. (3R)-3-Hydroxypalmitoyl-[acyl-carrier protein] + NADP+ <=> 3-Oxohexadecanoyl-[acp] + NADPH + H+ (R04543, EC 1.1.1.100). Catalysed by 3-oxoacyl-[acyl-carrier protein] reductase: ABC0346, ABC0368, ABC2206, fabG, ABC2734, ABC3532, ABC3620.
27. (3R)-3-Hydroxypalmitoyl-[acyl-carrier protein] => trans-Hexadec-2-enoyl-[acp]. (3R)-3-Hydroxypalmitoyl-[acyl-carrier protein] <=> trans-Hexadec-2-enoyl-[acp] + H2O (R04544, EC 4.2.1.59). Catalysed by 3-hydroxyacyl-[acyl-carrier-protein] dehydratase: ABC3832.
28. trans-Hexadec-2-enoyl-[acp] => Hexadecanoyl-[acp]. Hexadecanoyl-[acp] + NAD+ <=> trans-Hexadec-2-enoyl-[acp] + NADH + H+ (R04969, EC 1.3.1.9). Catalysed by enoyl-[acyl-carrier protein] reductase I: fabI. Alternatively: Hexadecanoyl-[acp] + NADP+ <=> trans-Hexadec-2-enoyl-[acp] + NADPH + H+ (R04970, EC 1.3.1.10, 1.3.1.104). Catalysed by enoyl-[acyl-carrier protein] reductase I: fabI; enoyl-[acyl-carrier protein] reductase III: fabL.

Fatty acid biosynthesis, initiation (module M00082, complete in this genome):
1. Acetyl-CoA => Malonyl-CoA. ATP + Acetyl-CoA + HCO3- <=> ADP + Orthophosphate + Malonyl-CoA (R00742, EC 6.4.1.2). Catalysed by acetyl-CoA carboxylase, biotin carboxylase subunit: ABC1507, accC (ABC2468); acetyl-CoA carboxylase carboxyl transferase subunit alpha: accA (ABC2720); acetyl-CoA carboxylase carboxyl transferase subunit beta: accD (ABC2721); acetyl-CoA carboxylase biotin carboxyl carrier protein: ABC1508, accB (ABC2469).
2. Malonyl-CoA => Malonyl-[acyl-carrier protein]. Malonyl-CoA + Acyl-carrier protein <=> CoA + Malonyl-[acyl-carrier protein] (R01626, EC 2.3.1.39). Catalysed by [acyl-carrier-protein] S-malonyltransferase: fabD (ABC2302).
3. From the substrate of step 1: Acetyl-CoA => Acetyl-[acyl-carrier protein]. Reaction R01624. No gene is listed for this step.
4. Acetyl-[acyl-carrier protein] + Malonyl-[acyl-carrier protein] => Acetoacetyl-[acp]. Reaction R04355 (fabF), as in step 1 of module M00083.
- Alternative to steps 3-4: Acetyl-CoA + Malonyl-[acyl-carrier protein] => Acetoacetyl-[acp]. Acetyl-CoA + Malonyl-[acyl-carrier protein] <=> Acetoacetyl-[acp] + CoA + CO2 (R10707, EC 2.3.1.180). Catalysed by 3-oxoacyl-[acyl-carrier-protein] synthase III: fabH1 (ABC2547).

beta-Oxidation (module M00087, partly present):
1. Palmitoyl-CoA => trans-Hexadec-2-enoyl-CoA. Reaction R01279. No gene is listed for this step.
2. trans-Hexadec-2-enoyl-CoA <=> (S)-3-Hydroxyhexadecanoyl-CoA. (S)-3-Hydroxyhexadecanoyl-CoA <=> trans-Hexadec-2-enoyl-CoA + H2O (R04738, EC 4.2.1.17). Catalysed by enoyl-CoA hydratase: ABC2671.
3. (S)-3-Hydroxyhexadecanoyl-CoA <=> 3-Oxopalmitoyl-CoA. (S)-3-Hydroxyhexadecanoyl-CoA + NAD+ <=> 3-Oxopalmitoyl-CoA + NADH + H+ (R04737, EC 1.1.1.35). Catalysed by 3-hydroxyacyl-CoA dehydrogenase: ABC2990.
4. 3-Oxopalmitoyl-CoA <=> Tetradecanoyl-CoA + Acetyl-CoA. Tetradecanoyl-CoA + Acetyl-CoA <=> CoA + 3-Oxopalmitoyl-CoA (R03991, EC 2.3.1.16). Catalysed by acetyl-CoA acyltransferase: ABC2989.
5. Tetradecanoyl-CoA => trans-Tetradec-2-enoyl-CoA. Reaction R03990. No gene is listed for this step.
6. trans-Tetradec-2-enoyl-CoA <=> (S)-3-Hydroxytetradecanoyl-CoA. (S)-3-Hydroxytetradecanoyl-CoA <=> trans-Tetradec-2-enoyl-CoA + H2O (R04740, EC 4.2.1.17). Catalysed by enoyl-CoA hydratase: ABC2671.
7. (S)-3-Hydroxytetradecanoyl-CoA <=> 3-Oxotetradecanoyl-CoA. (S)-3-Hydroxytetradecanoyl-CoA + NAD+ <=> 3-Oxotetradecanoyl-CoA + NADH (R04739, EC 1.1.1.35). Catalysed by 3-hydroxyacyl-CoA dehydrogenase: ABC2990.
8. 3-Oxotetradecanoyl-CoA <=> Lauroyl-CoA + Acetyl-CoA. Lauroyl-CoA + Acetyl-CoA <=> CoA + 3-Oxotetradecanoyl-CoA (R03858, EC 2.3.1.16). Catalysed by acetyl-CoA acyltransferase: ABC2989.
9. Lauroyl-CoA => 2-trans-Dodecenoyl-CoA. Reaction R03857. No gene is listed for this step.
10. 2-trans-Dodecenoyl-CoA <=> (S)-3-Hydroxydodecanoyl-CoA. (S)-3-Hydroxydodecanoyl-CoA <=> 2-trans-Dodecenoyl-CoA + H2O (R04170, EC 4.2.1.17). Catalysed by enoyl-CoA hydratase: ABC2671.
11. (S)-3-Hydroxydodecanoyl-CoA <=> 3-Oxododecanoyl-CoA. (S)-3-Hydroxydodecanoyl-CoA + NAD+ <=> 3-Oxododecanoyl-CoA + NADH + H+ (R04741, EC 1.1.1.35). Catalysed by 3-hydroxyacyl-CoA dehydrogenase: ABC2990.
12. 3-Oxododecanoyl-CoA <=> Decanoyl-CoA + Acetyl-CoA. Decanoyl-CoA + Acetyl-CoA <=> CoA + 3-Oxododecanoyl-CoA (R04742, EC 2.3.1.16). Catalysed by acetyl-CoA acyltransferase: ABC2989.
13. Decanoyl-CoA => trans-Dec-2-enoyl-CoA. Reaction R04754. No gene is listed for this step.
14. trans-Dec-2-enoyl-CoA <=> (S)-Hydroxydecanoyl-CoA. (S)-Hydroxydecanoyl-CoA <=> trans-Dec-2-enoyl-CoA + H2O (R04744, EC 4.2.1.17). Catalysed by enoyl-CoA hydratase: ABC2671.
15. (S)-Hydroxydecanoyl-CoA <=> 3-Oxodecanoyl-CoA. (S)-Hydroxydecanoyl-CoA + NAD+ <=> 3-Oxodecanoyl-CoA + NADH + H+ (R04743, EC 1.1.1.35). Catalysed by 3-hydroxyacyl-CoA dehydrogenase: ABC2990.
16. 3-Oxodecanoyl-CoA <=> Octanoyl-CoA + Acetyl-CoA. Octanoyl-CoA + Acetyl-CoA <=> CoA + 3-Oxodecanoyl-CoA (R03778, EC 2.3.1.16). Catalysed by acetyl-CoA acyltransferase: ABC2989.
17. Octanoyl-CoA => trans-Oct-2-enoyl-CoA. Reaction R03777. No gene is listed for this step.
18. trans-Oct-2-enoyl-CoA <=> (S)-3-Hydroxyoctanoyl-CoA. (S)-3-Hydroxyoctanoyl-CoA <=> trans-Oct-2-enoyl-CoA + H2O (R04746, EC 4.2.1.17). Catalysed by enoyl-CoA hydratase: ABC2671.
19. (S)-3-Hydroxyoctanoyl-CoA <=> 3-Oxooctanoyl-CoA. (S)-3-Hydroxyoctanoyl-CoA + NAD+ <=> 3-Oxooctanoyl-CoA + NADH + H+ (R04745, EC 1.1.1.35). Catalysed by 3-hydroxyacyl-CoA dehydrogenase: ABC2990.
20. 3-Oxooctanoyl-CoA <=> Hexanoyl-CoA + Acetyl-CoA. Hexanoyl-CoA + Acetyl-CoA <=> CoA + 3-Oxooctanoyl-CoA (R04747, EC 2.3.1.16). Catalysed by acetyl-CoA acyltransferase: ABC2989.
21. Hexanoyl-CoA => trans-Hex-2-enoyl-CoA. Reaction R04751. No gene is listed for this step.
22. trans-Hex-2-enoyl-CoA <=> (S)-Hydroxyhexanoyl-CoA. Reaction R04749. No gene is listed for this step.
23. (S)-Hydroxyhexanoyl-CoA <=> 3-Oxohexanoyl-CoA. (S)-Hydroxyhexanoyl-CoA + NAD+ <=> 3-Oxohexanoyl-CoA + NADH + H+ (R04748, EC 1.1.1.35). Catalysed by 3-hydroxyacyl-CoA dehydrogenase: ABC2990.
24. 3-Oxohexanoyl-CoA <=> Butanoyl-CoA + Acetyl-CoA. Acetyl-CoA + Butanoyl-CoA <=> CoA + 3-Oxohexanoyl-CoA (R01177, EC 2.3.1.16, 2.3.1.9). Catalysed by acetyl-CoA C-acetyltransferase: ABC0345, ABC3617, mmgA (ABC3891); acetyl-CoA acyltransferase: ABC2989.
25. Butanoyl-CoA <=> Crotonoyl-CoA. Reaction R01175. No gene is listed for this step.
26. Crotonoyl-CoA <=> (S)-3-Hydroxybutanoyl-CoA. (S)-3-Hydroxybutanoyl-CoA <=> Crotonoyl-CoA + H2O (R03026, EC 4.2.1.17). Catalysed by enoyl-CoA hydratase: ABC2671.
27. (S)-3-Hydroxybutanoyl-CoA <=> Acetoacetyl-CoA. (S)-3-Hydroxybutanoyl-CoA + NAD+ <=> Acetoacetyl-CoA + NADH + H+ (R01975, EC 1.1.1.35). Catalysed by 3-hydroxyacyl-CoA dehydrogenase: ABC2990.
28. Acetoacetyl-CoA <=> Acetyl-CoA. 2 Acetyl-CoA <=> CoA + Acetoacetyl-CoA (R00238, EC 2.3.1.16, 2.3.1.9). Catalysed by acetyl-CoA C-acetyltransferase: ABC0345, ABC3617, mmgA; acetyl-CoA acyltransferase: ABC2989.

Further reactions:
- Hexadecanoic acid => Palmitoyl-CoA. ATP + Hexadecanoic acid + CoA <=> AMP + Palmitoyl-CoA + Diphosphate (R01280, EC 6.2.1.3). Catalysed by long-chain-fatty-acid---CoA ligase: lcfA (ABC2673).
- Hexadecanoyl-[acp] => 3-Oxostearoyl-[acp]. Hexadecanoyl-[acp] + Malonyl-[acyl-carrier protein] <=> 3-Oxostearoyl-[acp] + Acyl-carrier protein + CO2 (R07762, EC 2.3.1.179). Catalysed by 3-oxoacyl-[acyl-carrier-protein] synthase II: fabF.
- 3-Oxostearoyl-[acp] => (3R)-3-Hydroxyoctadecanoyl-[acyl-carrier protein]. 3-Oxostearoyl-[acp] + NADPH + H+ <=> (3R)-3-Hydroxyoctadecanoyl-[acyl-carrier protein] + NADP+ (R07763, EC 1.1.1.100). Catalysed by 3-oxoacyl-[acyl-carrier protein] reductase: ABC0346, ABC0368, ABC2206, fabG, ABC2734, ABC3532, ABC3620.
- (3R)-3-Hydroxyoctadecanoyl-[acyl-carrier protein] => (2E)-Octadecenoyl-[acp]. (3R)-3-Hydroxyoctadecanoyl-[acyl-carrier protein] <=> (2E)-Octadecenoyl-[acp] + H2O (R07764, EC 2.3.1.-, 4.2.1.-). Catalysed by 3-hydroxyacyl-[acyl-carrier-protein] dehydratase: ABC3832.
- (2E)-Octadecenoyl-[acp] => Octadecanoyl-[acyl-carrier protein]. (2E)-Octadecenoyl-[acp] + NADH + H+ <=> Octadecanoyl-[acyl-carrier protein] + NAD+ (R07765, EC 1.3.1.9). Catalysed by enoyl-[acyl-carrier protein] reductase I: fabI.

Modules complete in this genome:
- beta-Oxidation, acyl-CoA synthesis (M00086)
- Fatty acid biosynthesis, initiation (M00082)
- Fatty acid biosynthesis, elongation (M00083)
